PWY3O-1743 in an organism or community that the file does not name
Subsystem of CA (cumbof/muODE), a genome-scale metabolic model of an organism or community that the file does not name. It holds 3 reactions and 1 gene.

1. ATP:D-mannose 6-phosphotransferase, EC 2.7.1.1, 2.7.1.2
   ATP + D-Mannose -> H+ + ADP + D-mannose-6-phosphate  (cytosol)

2. D-mannose-6-phosphate aldose-ketose-isomerase, EC 5.3.1.8
   D-mannose-6-phosphate <-> D-fructose-6-phosphate  (cytosol)
   Genes: AAVN02000009_1_70

3. D-mannose-6-phosphate aldose-ketose-isomerase, EC 5.3.1.8
   D-mannose-6-phosphate <-> 6-O-phosphonato-beta-D-fructofuranose  (cytosol)
   Genes: AAVN02000009_1_70